One subsystem of filtered-Reactions.tbl (DriesClose/Validation-PaRMMoSaHN), a genome-scale metabolic model of an organism or community that the file does not name: 33 reactions.

1. Butanoate:CoA ligase (AMP-forming), EC 6.2.1.3
   ATP + CoA + Butyrate → PPi + H+ + AMP + Butyryl-CoA  (cytosol)
   KEGG R01176; MetaNetX MNXR106852

2. Palmitate:CoA ligase (AMP-forming), EC 6.2.1.3
   ATP + CoA + Palmitate → PPi + H+ + AMP + Palmitoyl-CoA  (cytosol)
   KEGG R01280; MetaNetX MNXR99153

3. FACOAL140(ISO), EC 6.2.1.3
   ATP + CoA + fa1 → PPi + AMP + fa1coa  (cytosol)

4. FACOAL150(anteiso), EC 6.2.1.3
   ATP + CoA + fa4 → PPi + AMP + fa4coa  (cytosol)

5. FACOAL150(ISO), EC 6.2.1.3
   ATP + CoA + fa3 → PPi + AMP + fa3coa  (cytosol)

6. FACOAL160(ISO), EC 6.2.1.3
   ATP + CoA + fa6 → PPi + AMP + fa6coa  (cytosol)

7. FACOAL170(anteiso), EC 6.2.1.3
   ATP + CoA + fa12 → PPi + AMP + fa12coa  (cytosol)

8. FACOAL170(ISO), EC 6.2.1.3
   ATP + CoA + fa11 → PPi + AMP + fa11coa  (cytosol)

9. acyl-coenzyme A ligase, EC 6.2.1.3
   ATP + CoA + Myristic acid → PPi + H+ + AMP + Myristoyl-CoA  (cytosol)

10. fatty-acid-CoA ligase (decanoate transport via vectoral Co-A coupling), EC 6.2.1.3
   ATP [cytosol] + CoA [cytosol] + H+ [extracellular space] + Decanoate [extracellular space] → PPi [cytosol] + 2 H+ [cytosol] + AMP [cytosol] + Decanoyl-CoA [cytosol]

11. fatty-acid-CoA ligase (dodecanoate transport via vectoral Co-A coupling), EC 6.2.1.3
   ATP [cytosol] + CoA [cytosol] + H+ [extracellular space] + ddca [extracellular space] → PPi [cytosol] + 2 H+ [cytosol] + AMP [cytosol] + Lauroyl-CoA [cytosol]

12. fatty-acid-CoA ligase (tetradecanoate transport via vectoral Co-A coupling), EC 6.2.1.3
   ATP [cytosol] + CoA [cytosol] + H+ [extracellular space] + Myristic acid [extracellular space] → PPi [cytosol] + 2 H+ [cytosol] + AMP [cytosol] + Myristoyl-CoA [cytosol]

13. fatty-acid-CoA ligase (tetradecenoate transport via vectoral Co-A coupling), EC 6.2.1.3
   ATP [cytosol] + CoA [cytosol] + H+ [extracellular space] + tetradecenoate [extracellular space] → PPi [cytosol] + H+ [cytosol] + AMP [cytosol] + Tetradecenoyl-CoA [cytosol]

14. fatty-acid-CoA ligase (hexadecanoate transport via vectoral Co-A coupling), EC 6.2.1.3
   ATP [cytosol] + CoA [cytosol] + H+ [extracellular space] + Palmitate [extracellular space] → PPi [cytosol] + 2 H+ [cytosol] + AMP [cytosol] + Palmitoyl-CoA [cytosol]

15. fatty-acid-CoA ligase (hexadecenoate transport via vectoral Co-A coupling), EC 6.2.1.3
   ATP [cytosol] + CoA [cytosol] + H+ [extracellular space] + hexadecenoate [extracellular space] → PPi [cytosol] + H+ [cytosol] + AMP [cytosol] + Hexadecenoyl-CoA [cytosol]

16. fatty-acid-CoA ligase (octadecanoate transport via vectoral Co-A coupling), EC 6.2.1.3
   ATP [cytosol] + CoA [cytosol] + H+ [extracellular space] + ocdca [extracellular space] → PPi [cytosol] + 2 H+ [cytosol] + AMP [cytosol] + strcoa [cytosol]

17. fatty-acid-CoA ligase (octadecenoate transport via vectoral Co-A coupling), EC 6.2.1.3
   ATP [cytosol] + CoA [cytosol] + H+ [extracellular space] + octadecenoate [extracellular space] → PPi [cytosol] + H+ [cytosol] + AMP [cytosol] + Octadecenoyl-CoA [cytosol]

18. fatty-acid-CoA ligase (hexanoate transport via vectoral Co-A coupling), EC 6.2.1.3
   ATP [cytosol] + CoA [cytosol] + H+ [extracellular space] + Hexanoate [extracellular space] → PPi [cytosol] + 2 H+ [cytosol] + AMP [cytosol] + Hexanoyl-CoA [cytosol]

19. fatty-acid-CoA ligase (octanoate transport via vectoral Co-A coupling), EC 6.2.1.3
   ATP [cytosol] + CoA [cytosol] + H+ [extracellular space] + octanoate [extracellular space] → PPi [cytosol] + 2 H+ [cytosol] + AMP [cytosol] + Octanoyl-CoA [cytosol]

20. octanoyl-CoA ligase, EC 6.2.1.3
   ATP + CoA + octanoate → PPi + H+ + AMP + Octanoyl-CoA  (cytosol)
   MetaNetX MNXR99205

21. fatty-acid--CoA ligase (octadecynoate), EC 6.2.1.3
   ATP + CoA + octadecynoate → PPi + AMP + Octadecynoyl-CoA  (cytosol)

22. acyl-coenzyme A ligase, EC 6.2.1.3
   ATP + CoA + ocdca → PPi + H+ + AMP + strcoa  (cytosol)
   MetaNetX MNXR99164

23. acyl-coenzyme A ligase, EC 6.2.1.3
   ATP + CoA + ddca → PPi + H+ + AMP + Lauroyl-CoA  (cytosol)
   MetaNetX MNXR120051

24. fatty-acid--CoA ligase (decanoate), peroxisomal, EC 6.2.1.3
   ATP + CoA + Decanoate → PPi + H+ + AMP + Decanoyl-CoA  (cytosol)
   MetaNetX MNXR118203

25. fatty-acid--CoA ligase (Iso-C16:1), EC 6.2.1.3
   ATP + CoA + Fatty acid (Iso-C16:1) ⇌ PPi + H+ + AMP + Iso-C16:1 CoA  (cytosol)

26. fatty-acid--CoA ligase (anteiso-C17:1), EC 6.2.1.3
   ATP + CoA + Fatty acid (Anteiso-C17:1) ⇌ PPi + H+ + AMP + Anteiso-C17:1 CoA  (cytosol)

27. fatty-acid--CoA ligase (Iso-C17:1), EC 6.2.1.3
   ATP + CoA + Fatty acid (Iso-C17:1) ⇌ PPi + H+ + AMP + Iso-C17:1 CoA  (cytosol)

28. fatty-acid--CoA ligase (Iso-C14:0), EC 6.2.1.3
   ATP + CoA + fa1 → PPi + AMP + Iso-C14:0 CoA  (cytosol)

29. fatty-acid--CoA ligase (anteiso-C15:0), EC 6.2.1.3
   ATP + CoA + fa4 → PPi + AMP + Anteiso-C15:0 CoA  (cytosol)

30. fatty-acid--CoA ligase (Iso-C15:0), EC 6.2.1.3
   ATP + CoA + fa3 → PPi + AMP + Iso-C15:0 CoA  (cytosol)

31. fatty-acid--CoA ligase (Iso-C16:0), EC 6.2.1.3
   ATP + CoA + fa6 → PPi + AMP + Iso-C16:0 CoA  (cytosol)

32. fatty-acid--CoA ligase (Iso-C17:0), EC 6.2.1.3
   ATP + CoA + fa11 → PPi + AMP + Iso-C17:0 CoA  (cytosol)

33. acyl coa transferase (c18:1(c9)), EC 6.2.1.3
   ATP + CoA + Oleate → PPi + H+ + AMP + cis-octadec-9-enoyl-coa  (cytosol)
   MetaNetX MNXR122919

Subsystem: sporopollenin precursors biosynthesis